Lipopolysaccharide biosynthesis in Salmonella enterica subsp enterica serovar Enteritidis str 640631
Subsystem of AGORA2 Salmonella enterica subsp enterica serovar Enteritidis str 640631, a genome-scale metabolic model of Salmonella enterica subsp enterica serovar Enteritidis str 640631, version 2.01. It holds 30 reactions and 33 genes.

1. 3-deoxy-D-manno-octulosonic-acid 8-phosphate synthease, reversible, EC 2.5.1.55
   D-Arabinose 5-phosphate + Water + Phosphoenolpyruvate ⇌ 3-Deoxy-D-manno-octulosonate 8-phosphate + hydrogenphosphate  (cytosol)
   Genes: SEEE0631_RS35755

2. 3-deoxy-manno-octulosonate-8-phosphatase, EC 3.1.3.45
   Water + 3-Deoxy-D-manno-octulosonate 8-phosphate → 3-Deoxy-D-manno-2-octulosonate + hydrogenphosphate  (cytosol)
   Genes: WP_000030032.1 or SEEE0631_RS45740

3. 3-deoxy-manno-octulosonate cytidylyltransferase, EC 2.7.7.38
   CTP + 3-Deoxy-D-manno-2-octulosonate → CMP-3-deoxy-D-manno-octulosonate + Diphosphate  (cytosol)
   Genes: (SEEE0631_RS33960 or WP_000011576.1) or (SEEE0631_RS27310 or WP_000922422.1)

4. 3-deoxy-D-manno-octulosonic acid transferase, EC 2.4.99.13
   CMP-3-deoxy-D-manno-octulosonate + KDO-lipid IV(A) ⇌ CMP + proton + KDO(2)-lipid IV(A)  (cytosol)

5. Endotoxin Synthesis (lauroyl transferase), EC 2.3.1.-
   Dodecanoyl-ACP (n-C12:0ACP) + KDO(2)-lipid IV(A) → acyl carrier protein + KDO(2)-lipid IV(A) with laurate  (cytosol)
   Genes: SEEE0631_RS35075 or SEEE0631_RS30330 or WP_000163977.1 or SEEE0631_RS33015

6. Endotoxin Synthesis (myristoyl transferase), EC 2.3.1.-
   KDO(2)-lipid IV(A) with laurate + Myristoyl-ACP (n-C14:0ACP) → acyl carrier protein + KDO(2)-lipid (A)  (cytosol)
   Genes: WP_000448401.1

7. heptosyltransferase I (LPS core synthesis), EC 2.4.1.-
   ADP-L-glycero-D-manno-heptose + KDO(2)-lipid (A) → ADP + proton + heptosyl-kdo2-lipidA  (cytosol)
   Genes: SEEE0631_RS39185

8. heptosyltransferase II (LPS core synthesis), EC 2.4.1.-
   ADP-L-glycero-D-manno-heptose + heptosyl-kdo2-lipidA → ADP + proton + heptosyl-heptosyl-kdo2-lipidA  (cytosol)
   Genes: SEEE0631_RS39180

9. LPS heptose kinase I (LPS core synthesis), EC 2.7.1.166
   ATP + heptosyl-heptosyl-kdo2-lipidA → ADP + proton + phospho-heptosyl-heptosyl-kdo2-lipidA  (cytosol)
   Genes: SEEE0631_RS39230

10. heptosyltransferase III (LPS core synthesis), EC 2.4.1.-
   ADP-L-glycero-D-manno-heptose + phospho-heptosyl-heptosyl-kdo2-lipidA → ADP + proton + heptosyl-phospho-heptosyl-heptosyl-kdo2-lipidA  (cytosol)
   Genes: SEEE0631_RS39240

11. LPS heptose kinase II (LPS core synthesis), EC 2.7.1.167
   ATP + heptosyl-phospho-heptosyl-heptosyl-kdo2-lipidA → ADP + proton + phospho-heptosyl-phospho-heptosyl-heptosyl-kdo2-lipidA  (cytosol)
   Genes: SEEE0631_RS39205

12. 3-deoxy-D-manno-octulosonic acid transferase III (LPS core biosynthesis), EC 2.4.99.12
   CMP-3-deoxy-D-manno-octulosonate + phospho-heptosyl-phospho-heptosyl-heptosyl-kdo2-lipidA → CMP + proton + kdo-phospho-heptosyl-phospho-heptosyl-heptosyl-kdo2-lipidA  (cytosol)
   Genes: SEEE0631_RS39200

13. rhamnosyltransferase I (LPS core biosynthesis), EC 2.4.1.-
   dTDP-L-rhamnose + kdo-phospho-heptosyl-phospho-heptosyl-heptosyl-kdo2-lipidA → dTDP + proton + inner core oligosaccharide lipid A (E coli)  (cytosol)

14. glucosyltransferase I (LPS core synthesis), EC 2.4.1.-
   inner core oligosaccharide lipid A (E coli) + UDPglucose → glucosyl-inner core oligosaccharide lipid A + proton + UDP  (cytosol)
   Genes: SEEE0631_RS39235

15. galactosyltransferase I (LPS core synthesis), EC 2.4.1.-
   glucosyl-inner core oligosaccharide lipid A + UDPglucose → galactosyl-glucosyl-inner core oligosaccharide lipid A + proton + UDP  (cytosol)
   Genes: SEEE0631_RS39220

16. glucosyltransferase II (LPS core synthesis), EC 2.4.1.-
   galactosyl-glucosyl-inner core oligosaccharide lipid A + UDPglucose → glucosyl-galactosyl-glucosyl-inner core oligosaccharide lipid A + proton + UDP  (cytosol)

17. glucosyltransferase III (LPS core synthesis), EC 2.4.1.-
   glucosyl-galactosyl-glucosyl-inner core oligosaccharide lipid A + UDPglucose → glucosyl-glucosyl-galactosyl-glucosyl-inner core oligosaccharide lipid A + proton + UDP  (cytosol)

18. heptosyltransferase IV (LPS core synthesis), EC 2.4.1.56
   ADP-L-glycero-D-manno-heptose + glucosyl-glucosyl-galactosyl-glucosyl-inner core oligosaccharide lipid A → ADP + core oligosaccharide lipid A + proton  (cytosol)
   Genes: SEEE0631_RS39195

19. 3-deoxy-D-manno-octulosonic acid transferase, EC 2.4.99.12
   CMP-3-deoxy-D-manno-octulosonate + 2,3,23-Tetrakis(beta-hydroxymyristoyl)-D-glucosaminyl-1,6-beta-D-glucosamine 1,4-bisphosphate → CMP + proton + KDO-lipid IV(A)  (cytosol)

20. sedoheptulose 7-phosphate isomerase (reversible), EC 5.3.1.-
   Sedoheptulose 7-phosphate ⇌ D-Glycero-D-manno-heptose 7-phosphate  (cytosol)

21. D-glycero-D-manno-heptose 7-phosphate kinase, EC 2.7.1.167, 2.7.7.70
   ATP + D-Glycero-D-manno-heptose 7-phosphate → ADP + D-Glycero-D-manno-heptose 1,7-bisphosphate + proton  (cytosol)

22. D-glycero-D-manno-heptose 1,7-bisphosphate phosphatase, EC 3.1.3.82, 3.1.3.83
   D-Glycero-D-manno-heptose 1,7-bisphosphate + Water → D-Glycero-D-manno-heptose 1-phosphate + hydrogenphosphate  (cytosol)
   Genes: SEEE0631_RS27440

23. D-glycero-D-manno-hepose 1-phosphate adenyltransferase, EC 2.7.1.167, 2.7.7.70
   ATP + D-Glycero-D-manno-heptose 1-phosphate + proton → ADP-D-glycero-D-manno-heptose + Diphosphate  (cytosol)

24. ADP-D-glycero-D-manno-heptose epimerase, EC 5.1.3.20
   ADP-D-glycero-D-manno-heptose → ADP-L-glycero-D-manno-heptose  (cytosol)
   Genes: SEEE0631_RS39175 or WP_000525764.1

25. dTDP-4-dehydrorhamnose reductase, reversible, EC 1.1.1.133
   dTDP-4-dehydro-6-deoxy-L-mannose(2-) + proton + Nicotinamide adenine dinucleotide phosphate - reduced ⇌ dTDP-L-rhamnose + Nicotinamide adenine dinucleotide phosphate  (cytosol)
   Genes: SEEE0631_RS31080 or SEEE0631_RS31080

26. UDP-3-O-acetylglucosamine deacetylase, EC 3.5.1.108
   Water + UDP-3-O-(3-hydroxytetradecanoyl)-N-acetylglucosamine → Acetate + UDP-3-O-(3-hydroxytetradecanoyl)-D-glucosamine  (cytosol)
   Genes: WP_000595487.1 or SEEE0631_RS26850

27. UDP-3-O-(3-hydroxymyristoyl)glucosamine acyltransferase, EC 2.3.1.191
   (R)-3-Hydroxytetradecanoyl-[acyl-carrier protein] + UDP-3-O-(3-hydroxytetradecanoyl)-D-glucosamine → acyl carrier protein + proton + UDP-2,3-bis(3-hydroxytetradecanoyl)glucosamine  (cytosol)
   Genes: SEEE0631_RS27330

28. Lipid A disaccaride synthase, EC 2.4.1.182
   2,3-Bis(3-hydroxytetradecanoyl)-beta-D-glucosaminyl 1-phosphate + UDP-2,3-bis(3-hydroxytetradecanoyl)glucosamine → proton + Lipid A Disaccharide + UDP  (cytosol)
   Genes: SEEE0631_RS27345 or WP_000741216.1

29. Tetraacyldisaccharide 4kinase, EC 2.7.1.130
   ATP + Lipid A Disaccharide → ADP + proton + 2,3,23-Tetrakis(beta-hydroxymyristoyl)-D-glucosaminyl-1,6-beta-D-glucosamine 1,4-bisphosphate  (cytosol)
   Genes: SEEE0631_RS33945 or WP_000561676.1

30. UDP-sugar hydrolase, EC 3.6.1.45
   Water + UDP-2,3-bis(3-hydroxytetradecanoyl)glucosamine → 2 proton + 2,3-Bis(3-hydroxytetradecanoyl)-beta-D-glucosaminyl 1-phosphate + UMP  (cytosol)
   Genes: SEEE0631_RS40290